143387.63 (emmamglass/PATHGENN): Glycerolipid metabolism
Organism: Fusobacterium necrophorum subsp. funduliforme
4 reactions and 5 genes.
The model file names no subsystems; reactions are grouped by the subsystem or pathway that their identifiers have in BiGG, VMH, KEGG or MetaCyc, so a group may be only a fragment of its pathway.
Identifiers like fnf:BSQ88_03935 are KEGG genes, often of other species, which seem to stand in for this genome's matching genes.

reaction | equation | compartment | EC | gene rule | PMID
ATP:glycerol 3-phosphotransferase | Glycerol + ATP ⇌ Glycerol-3-phosphate + ADP + H+ | cytosol | 2.7.1.30 | fnf:BSQ88_03935 | -
ATP:1,2-diacylglycerol 3-phosphotransferase | 1,2-Diacyl-sn-glycerol + ATP ⇌ 1,2-diacyl-sn-glycerol 3-phosphate + ADP + H+ | cytosol | 2.7.1.107 | fnf:BSQ88_01705 or apr:Apre_0330 or fnf:BSQ88_06110 | -
Diacylglycerol Acylhydrolase | H2O + 1,2-Diacyl-sn-glycerol ⇌ Glyceride + Carboxylic acid + H+ | cytosol | 3.1.1.3, 3.1.1.79 | csn:Cyast_2625 | -
Triacylglycerol acylhydrolase | Triglyceride + H2O ⇌ 1,2-Diacyl-sn-glycerol + H+ + Fatty acid | cytosol | 3.1.1.3 | csn:Cyast_2625 | -

Genes: fnf:BSQ88_03935, fnf:BSQ88_01705, apr:Apre_0330, fnf:BSQ88_06110, csn:Cyast_2625